reduced_model_S15 (LewisLabUCSD/iCHO3K): COA METABOLISM
Organism: an organism or community that the file does not name
19 reactions and 13 genes.

reaction | equation | compartment | EC | gene rule | PMID
r0580: N-((R)-Pantothenoyl)-L-cysteine carboxy-lyase Pantothenate and CoA biosynthesis EC:4.1.1.30 | proton + n-[(r)-pantothenoyl]-l-cysteinate <=> co2 + pantetheine | cytosol | 4.1.1.30 | - | -
r0578: ATP:pantetheine 4'-phosphotransferase | atp c10h12n5o13p3 + pantetheine => proton + adp c10h12n5o10p2 + pantetheine 4'-phosphate | cytosol | - | Pank3 or Pank2 or Pank1 or Pank4 | -
PAN4PP: phosphatase (pan4p) | h2o + pantetheine 4'-phosphate => phosphate + pantetheine | cytosol | 3.1.3.- | - | -
PNTEH: Hydrolase Class ( RXN R02973) | h2o + pantetheine => (r)-pantothenate + cysteamine | cytosol | 3.5.1.92 | Vnn1 | -
PNTK: pantothenate kinase | atp c10h12n5o13p3 + (r)-pantothenate => proton + adp c10h12n5o10p2 + d-4'-phosphopantothenate | cytosol | 2.7.1.33 | Pank3 or Pank2 or Pank1 or Pank4 | -
PPNCL2: (R)-4-Phosphopantothenate:L-cysteine ligase EC:6.3.2.5 | l-cysteine + ctp c9h12n3o14p3 + d-4'-phosphopantothenate => proton + diphosphate + cmp c9h12n3o8p + n-((r)-4-phosphopantothenoyl)-l-cysteine | cytosol | 6.3.2.5 | Ppcs | -
PPCDC: phosphopantothenoylcysteine decarboxylase | proton + n-((r)-4-phosphopantothenoyl)-l-cysteine => co2 + pantetheine 4'-phosphate | cytosol | 4.1.1.36 | Ppcdc | -
PTPAT: Phosphopantetheine adenylyltransferase (EC 2.7.7.3) | atp c10h12n5o13p3 + proton + pantetheine 4'-phosphate => diphosphate + dephospho-coa | cytosol | - | Coasy | -
DPCOAK: dephospho-CoA kinase | atp c10h12n5o13p3 + dephospho-coa => proton + coenzyme a + adp c10h12n5o10p2 | cytosol | 2.7.1.24 | Coasy | -
PPNCL3: phosphopantothenate-cysteine ligase | atp c10h12n5o13p3 + l-cysteine + d-4'-phosphopantothenate => amp c10h12n5o7p + proton + diphosphate + n-((r)-4-phosphopantothenoyl)-l-cysteine | cytosol | 6.3.2, 6.3.2.5 | Ppcs | -
r0679: ATP:pantothenate 4-phosphotransferase | atp c10h12n5o13p3 + n-[(r)-pantothenoyl]-l-cysteinate => proton + adp c10h12n5o10p2 + n-((r)-4-phosphopantothenoyl)-l-cysteine | cytosol | 2.7.1.33 | Pank3 or Pank2 or Pank1 or Pank4 | -
r0680: ATP:pantothenate 4-phosphotransferase | atp c10h12n5o13p3 + n-[(r)-pantothenoyl]-l-cysteinate => proton + adp c10h12n5o10p2 + n-((r)-4-phosphopantothenoyl)-l-cysteine | mitochondrion | 2.7.1.33 | Pank3 or Pank2 or Pank1 or Pank4 | -
r0614: N-[(R)-4-Phosphopantothenoyl]-L-cysteine carboxy-lyase Pantothenate and CoA biosynthesis EC:4.1.1.36 | proton + n-((r)-4-phosphopantothenoyl)-l-cysteine <=> co2 + pantetheine 4'-phosphate | mitochondrion | 4.1.1.36 | Ppcdc | -
r0590: ATP:pantetheine-4-phosphate adenylyltransferase Pantothenate and CoA biosynthesis EC:2.7.7.3 | proton + atp c10h12n5o13p3 + pantetheine 4'-phosphate => diphosphate + dephospho-coa | mitochondrion | - | Coasy | -
r0033: ATP:dephospho-CoA 3-phosphotransferase Pantothenate and CoA biosynthesis EC:2.7.1.24 | atp c10h12n5o13p3 + dephospho-coa => coenzyme a + proton + adp c10h12n5o10p2 | mitochondrion | - | Coasy | -
LAPCOAl: Lysosomal Acid Phosphorylase (CoA) | h2o + coenzyme a => phosphate + dephospho coenzyme a | lysosome | - | Acp2 or Acp3 or Acp6 or Acp5 | -
r0579: ATP:pantothenate 4-phosphotransferase Pantothenate and CoA biosynthesis EC:2.7.1.33 | atp c10h12n5o13p3 + pantetheine => proton + adp c10h12n5o10p2 + pantetheine 4'-phosphate | mitochondrion | 2.7.1.33, 2.7.1.34 | Pank3 or Pank2 or Pank1 or Pank4 | -
r0368: phosphopantetheinyl transferase | coenzyme a + apoprotein => adenosine 3',5'-bismonophosphate + acyl carrier protein | cytosol | 2.7.8.7 | Aasdhppt | -
r0366: [Acyl-carrier-protein] 4-pantetheine-phosphohydrolase Pantothenate and CoA biosynthesis EC:3.1.4.14 | h2o + acyl carrier protein => apoprotein + pantetheine 4'-phosphate | cytosol | 3.1.4.14 | - | -

Genes: Aasdhppt, Pank3, Pank2, Pank1, Pank4, Coasy, Acp2, Acp3, Acp6, Acp5, Vnn1, Ppcdc, Ppcs